A KEGG organism pathway
Organism: Chlamydia muridarum Nigg3 CMUT3-5 (Prokaryotes > Bacteria > Chlamydiota > Chlamydia)
The steps and any description are KEGG's general ones. This genome's genes are matched to them by orthology.

## Reaction sequence 1 (genes listed for only part of it)
1. D-Glucose 1-phosphate => UDP-glucose. Reaction R00289. No gene is listed for this step.
2. UDP-glucose => Amylose. Reaction R00292. No gene is listed for this step.
3. From the substrate of step 1: D-Glucose 1-phosphate => ADP-glucose. ATP + D-Glucose 1-phosphate <=> Diphosphate + ADP-glucose (R00948, EC 2.7.7.27). Catalysed by glucose-1-phosphate adenylyltransferase: TAC_04105.
4. ADP-glucose => Amylose. ADP-glucose + Amylose <=> ADP + Amylose (R02421, EC 2.4.1.21). Catalysed by starch synthase: TAC_00955.
5. Amylose <=> Starch (R02110, EC 2.4.1.18). Catalysed by 1,4-alpha-glucan branching enzyme: TAC_01350.

## Further reactions
  Starch => Maltodextrin. Starch + n H2O <=> (n+1) Maltodextrin (R11261, EC 3.2.1.68). Catalysed by isoamylase: TAC_01630.
  Starch => D-Glucose 1-phosphate. Starch + Orthophosphate <=> Amylose + D-Glucose 1-phosphate (R02111, EC 2.4.1.1). Catalysed by glycogen phosphorylase: TAC_02745; 4-alpha-glucanotransferase: TAC_01880.
  D-Glucose 6-phosphate <=> D-Fructose 6-phosphate (R00771, EC 5.3.1.9). Catalysed by glucose-6-phosphate isomerase: pgi (TAC_03450).
  Maltose => D-Glucose + Amylose. Amylose + n D-Glucose <=> n Maltose (R05196, EC 2.4.1.25). Catalysed by 4-alpha-glucanotransferase: TAC_01880.

The pathway described above: Starch and sucrose metabolism - Chlamydia muridarum Nigg3 CMUT3-5
KEGG pathway cmz00500
Class: Metabolism > Carbohydrate metabolism

## Modules complete in this genome
  Glycogen biosynthesis, glucose-1P => glycogen/starch (M00854)
